AGORA2 Helicobacter pylori GAMchJs124i: Aminosugar metabolism
Organism: Helicobacter pylori GAMchJs124i
10 reactions and 11 genes.
Reactions are grouped by the subsystem they have in other AGORA2 strains.

1. Phosphoacetylglucosamine Mutase (ACGAMPM), EC 5.4.2.3
   N-acetyl-D-glucosamine 6-phosphate(2-) <-> N-Acetyl-D-glucosamine 1-phosphate  (cytoplasm)
   Genes: HMPREF1434_RS05860 or WP_002208060.1
   MetaNetX MNXR95250

2. UDP-N-Acetylglucosamine Diphosphorylase (UAGDP), EC 2.7.7.23
   N-Acetyl-D-glucosamine 1-phosphate + proton + UTP -> Diphosphate + UDP-N-acetyl-alpha-D-glucosamine(2-)  (cytoplasm)
   Genes: 1159062.3.207_5_4.peg
   MetaNetX MNXR105033

3. UDP-N-Acetylglucosamine 4-Epimerase (UAG4E), EC 5.1.3.7
   UDP-N-acetyl-alpha-D-glucosamine(2-) <-> UDP-N-acetyl-D-galactosamine(2-)  (cytoplasm)
   Genes: HMPREF1434_RS08155
   MetaNetX MNXR55978

4. UDP-N-acetylglucosamine acyltransferase (UAGAAT), EC 2.3.1.129
   (R)-3-Hydroxytetradecanoyl-[acyl-carrier protein] + UDP-N-acetyl-alpha-D-glucosamine(2-) <-> acyl carrier protein + UDP-3-O-(3-hydroxytetradecanoyl)-N-acetylglucosamine  (cytoplasm)
   Genes: HMPREF1434_RS07995 or WP_001978014.1
   MetaNetX MNXR38095

5. UDP-N-acetylglucosamine 1-carboxyvinyltransferase (EC 2.5.1.7) (UAGCVT_r)
   Phosphoenolpyruvate + UDP-N-acetyl-alpha-D-glucosamine(2-) <-> hydrogenphosphate + UDP-N-acetyl-3-O-(1-carboxyvinyl)-D-glucosamine  (cytoplasm)
   Genes: HMPREF1434_RS03800 or WP_001976731.1
   MetaNetX MNXR55980

6. N-Acetylneuraminate 9-Phosphate Pyruvate-Lyase (Pyruvate-Phosphorylating) (ACNAM9PL), EC 2.5.1.57
   N-acetyl-D-mannosamine 6-phosphate(2-) + Water + Phosphoenolpyruvate -> N-Acetylneuraminate 9-phosphate + hydrogenphosphate  (cytoplasm)
   Genes: WP_001941526.1
   MetaNetX MNXR95288

7. N-acetylneuraminate synthase (ACNAMS), EC 2.5.1.56, 4.1.3.19
   N-acetyl-D-mannosamine + Water + Phosphoenolpyruvate -> N-acetylneuraminate + hydrogenphosphate  (cytoplasm)
   Genes: WP_001941526.1
   MetaNetX MNXR26433

8. CMP Sialic Acid Synthase (CMPSAS), EC 2.7.7.43
   N-acetylneuraminate + CTP -> CMP-N-acetyl-beta-neuraminate(2-) + Diphosphate  (cytoplasm)
   Genes: HMPREF1434_RS09240
   MetaNetX MNXR68555

9. UDPglucosamine 4-epimerase (G4E)
   UDP-glucosamine <-> UDP-galactosamine  (cytoplasm)
   Genes: HMPREF1434_RS08155

10. Glutamine-Fructose-6-Phosphate Transaminase (GF6PTA), EC 2.6.1.16
   D-Fructose 6-phosphate + L-glutamine -> D-Glucosamine 6-phosphate + L-glutamate  (cytoplasm)
   Genes: 1159062.3.482.peg
   MetaNetX MNXR100107

Genes: HMPREF1434_RS05860, WP_002208060.1, WP_001941526.1, HMPREF1434_RS09240, HMPREF1434_RS08155, 1159062.3.482.peg, HMPREF1434_RS07995, WP_001978014.1, HMPREF1434_RS03800, WP_001976731.1, 1159062.3.207_5_4.peg